One subsystem of AGORA2 Lachnoclostridium nov ERR2221159, a genome-scale metabolic model of Lachnoclostridium nov ERR2221159, version 2.01: 23 reactions and 21 genes.
Reactions are grouped by the subsystem they have in other AGORA2 strains.

1. (R)-2,3-Dihydroxy-3-methylpentanoate:NADP+ oxidoreductase, EC 1.1.1.86
   (R)-2,3-Dihydroxy-3-methylpentanoate + NADP+ <=> (R)-3-Hydroxy-3-methyl-2-oxopentanoate + H+ + NADPH  (cytoplasm)
   Genes: ERR2221159.contigs.RAST.CDS.650

2. (S)-2-Aceto-2-hydroxybutanoate isomerase, EC 1.1.1.86, 5.4.99.3
   (S)-2-Aceto-2-hydroxybutanoate <=> (R)-3-Hydroxy-3-methyl-2-oxopentanoate  (cytoplasm)
   Genes: ERR2221159.contigs.RAST.CDS.650

3. dihydroxy-acid dehydratase (2,3-dihydroxy-3-methylbutanoate), EC 4.2.1.9
   (R)-2,3-Dihydroxy-3-methylbutanoate => 3-methyl-2-oxobutanoate + H2O  (cytoplasm)
   Genes: ERR2221159.contigs.RAST.CDS.1385 or ERR2221159.contigs.RAST.CDS.2530

4. 3-methyl-2-oxobutanoate synthase, EC 2.3.3.13, 4.1.3.12
   3-Carboxy-3-hydroxy-4-methylpentanoate + CoA + H+ <=> 3-methyl-2-oxobutanoate + Acetyl-CoA + H2O  (cytoplasm)
   Genes: ERR2221159.contigs.RAST.CDS.477 or ERR2221159.contigs.RAST.CDS.4830 or ERR2221159.contigs.RAST.CDS.252 or ERR2221159.contigs.RAST.CDS.464

5. Valine Transaminase, EC 2.6.1.42, 2.6.1.6
   2-Oxoglutarate + L-valine <=> 3-methyl-2-oxobutanoate + L-glutamate  (cytoplasm)
   Genes: ERR2221159.contigs.RAST.CDS.2687

6. Isoleucine Transaminase, EC 2.6.1.42
   2-Oxoglutarate + L-isoleucine <=> 3-methyl-2-oxopentanoate + L-glutamate  (cytoplasm)
   Genes: ERR2221159.contigs.RAST.CDS.2687

7. 2-oxoisovalerate dehydrogenase (acylating; 3-methyl-2-oxopentanoate), EC 1.2.1.25
   3-methyl-2-oxopentanoate + CoA + NAD+ => 2-methylbutanoyl-CoA(4-) + CO2 + NADH  (cytoplasm)

8. Leucine Transaminase, EC 2.6.1.42, 2.6.1.6, 2.6.1.67
   2-Oxoglutarate + L-leucine <=> 4-methyl-2-oxopentanoate + L-glutamate  (cytoplasm)
   Genes: ERR2221159.contigs.RAST.CDS.2687

9. 2-oxoisovalerate dehydrogenase (acylating; 4-methyl-2-oxopentaoate), EC 1.2.1.25
   4-methyl-2-oxopentanoate + CoA + NAD+ <=> CO2 + Isovaleryl-CoA + NADH  (cytoplasm)

10. Dihydroxy-acid dehydratase (2,3-dihydroxy-3-methylpentanoate), EC 4.2.1.9
   (R)-2,3-Dihydroxy-3-methylpentanoate => 3-methyl-2-oxopentanoate + H2O  (cytoplasm)
   Genes: ERR2221159.contigs.RAST.CDS.1385 or ERR2221159.contigs.RAST.CDS.2530

11. 3-isopropylmalate dehydrogenase (EC 1.1.1.85)
   3-Carboxy-2-hydroxy-4-methylpentanoate + NAD+ <=> 3-Carboxy-4-methyl-2-oxopentanoate + H+ + NADH  (cytoplasm)
   Genes: ERR2221159.contigs.RAST.CDS.1384

12. 3-isopropylmalate dehydratase, EC 4.2.1.33
   3-Carboxy-2-hydroxy-4-methylpentanoate <=> 2-Isopropylmaleate + H2O  (cytoplasm)
   Genes: ERR2221159.contigs.RAST.CDS.2533 or ERR2221159.contigs.RAST.CDS.2534 or (ERR2221159.contigs.RAST.CDS.2534 and ERR2221159.contigs.RAST.CDS.2533)

13. 2-isopropylmalate hydratase, EC 4.2.1.33
   2-Isopropylmaleate + H2O <=> 3-Carboxy-3-hydroxy-4-methylpentanoate  (cytoplasm)
   Genes: ERR2221159.contigs.RAST.CDS.2533 or ERR2221159.contigs.RAST.CDS.2534 or (ERR2221159.contigs.RAST.CDS.2534 and ERR2221159.contigs.RAST.CDS.2533)

14. ketol-acid reductoisomerase (2,3-dihydroxy-3-methylbutanoate), EC 1.1.1.86
   (R)-2,3-Dihydroxy-3-methylbutanoate + NADP+ <=> (S)-2-Acetolactate + H+ + NADPH  (cytoplasm)
   Genes: ERR2221159.contigs.RAST.CDS.650

15. 2-Acetolactate pyruvate-lyase (carboxylating), EC 2.2.1.6
   (S)-2-Acetolactate + Thiamine diphosphate <=> Hydroxy ethyl Thiamin diphosphate + Pyruvate  (cytoplasm)
   Genes: (ERR2221159.contigs.RAST.CDS.2686 or ERR2221159.contigs.RAST.CDS.651) and (ERR2221159.contigs.RAST.CDS.1386 or ERR2221159.contigs.RAST.CDS.2685)

16. (S)-2-Aceto-2-hydroxybutanoate pyruvate-lyase (carboxylating), EC 2.2.1.6
   2-Oxobutanoate + Hydroxy ethyl Thiamin diphosphate <=> (S)-2-Aceto-2-hydroxybutanoate + Thiamine diphosphate  (cytoplasm)
   Genes: (ERR2221159.contigs.RAST.CDS.1386 or ERR2221159.contigs.RAST.CDS.2685) and (ERR2221159.contigs.RAST.CDS.651 or ERR2221159.contigs.RAST.CDS.2686)

17. pyruvatethiamin diphosphate acetaldehydetransferase, EC 2.2.1.6
   H+ + Pyruvate + Thiamine diphosphate => CO2 + Hydroxy ethyl Thiamin diphosphate  (cytoplasm)
   Genes: (ERR2221159.contigs.RAST.CDS.2686 or ERR2221159.contigs.RAST.CDS.651) and (ERR2221159.contigs.RAST.CDS.1386 or ERR2221159.contigs.RAST.CDS.2685)

18. (S)-2-Acetolactate isomerase, EC 5.4.99.3, 1.1.1.86
   (S)-2-Acetolactate <=> 2-Oxo-3-hydroxyisovalerate  (cytoplasm)
   Genes: ERR2221159.contigs.RAST.CDS.650

19. ketol-acid reductoisomerase (2,3-dihydroxy-3-methylbutanoate), EC 1.1.1.86
   (R)-2,3-Dihydroxy-3-methylbutanoate + NADP+ <=> 2-Oxo-3-hydroxyisovalerate + H+ + NADPH  (cytoplasm)
   Genes: ERR2221159.contigs.RAST.CDS.650

20. 2-Methylacetyl-CoA thiolase, EC 2.3.1.16
   2-methylacetoacetyl-CoA(4-) + CoA => Acetyl-CoA + Propanoyl-CoA  (cytoplasm)
   Genes: ERR2221159.contigs.RAST.CDS.2569 or ERR2221159.contigs.RAST.CDS.2729 or ERR2221159.contigs.RAST.CDS.2112

21. methylmalonate-semialdehyde dehydrogenase, EC 1.2.1.27
   2-methyl-3-oxopropanoate + CoA + NAD+ => CO2 + NADH + Propanoyl-CoA  (cytoplasm)
   Genes: ERR2221159.contigs.RAST.CDS.4669 or ERR2221159.contigs.RAST.CDS.3799

22. methylmalonate-semialdehyde dehydrogenase (propanol), EC 1.2.1.27
   CoA + NAD+ + Propanal => H+ + NADH + Propanoyl-CoA  (cytoplasm)
   Genes: ERR2221159.contigs.RAST.CDS.4508

23. methylmalonate-semialdehyde dehydrogenase (malonic semialdehyde), EC 1.2.1.27
   CoA + 3-oxopropanoate + NAD+ => Acetyl-CoA + CO2 + NADH  (cytoplasm)
   Genes: ERR2221159.contigs.RAST.CDS.4669 or ERR2221159.contigs.RAST.CDS.3799

Subsystem: Valine, leucine, and isoleucine metabolism